Cyanoamino acid metabolism in Haemophilus somnus (strain 129Pt)
Subsystem of Path2Models BMID000000140223, a genome-scale metabolic model of Haemophilus somnus (strain 129Pt). It holds 3 reactions and 4 genes.
The model assigns no subsystems; reactions are grouped by the KEGG pathway of their KEGG reaction, so a group may be only a fragment of its pathway. Arrows are two-way because the pipeline did not curate directions.

- (6R)-5,10-methylenetetrahydrofolate + H2O + glycine <-> L-serine + (6S)-5,6,7,8-tetrahydrofolate in the intracellular. 5,10-Methylenetetrahydrofolate:glycine hydroxymethyltransferase (EC 2.1.2.1), encoded by HS_1627 or MetaCyc_GJ7V_1708_MONOMER.
- H(+) + diphosphate(3-) + AMP + L-asparagine zwitterion <-> NH4(+) + ATP + L-aspartate(1-) in the intracellular. L-aspartate:ammonia ligase (AMP-forming) (EC 6.3.1.1, 6.3.5.4), encoded by HS_1440 or MetaCyc_GJ7V_1500_MONOMER.
- NH4(+) + L-aspartate(1-) <-> L-asparagine zwitterion + H2O in the intracellular. L-Asparagine amidohydrolase (EC 3.5.1.1, 3.5.1.38, 3.5.5.4), encoded by HS_1440.

Genes: HS_1440, MetaCyc_GJ7V_1500_MONOMER, HS_1627, MetaCyc_GJ7V_1708_MONOMER